GCF_000203855.3_ASM20385v3_genomic (zimmmermann-kogadeeva-group/GEMsembler): L-isoleucine biosynthesis III
Organism: an organism or community that the file does not name
10 reactions and 5 genes.

1. L-Leucine:2-oxoglutarate aminotransferase, EC 2.6.1.6, 2.6.1.42
   2-Oxoglutarate + L-Leucine ⇌ L-Glutamate + 4MOP  (cytosol)
   Genes: NC_004567.2_2858550_2859728 or NC_004567.2_2155616_2154555

2. L-Valine:2-oxoglutarate aminotransferase, EC 2.6.1.6, 2.6.1.42
   2-Oxoglutarate + L-Valine ⇌ L-Glutamate + 3-Methyl-2-oxobutanoate  (cytosol)
   Genes: NC_004567.2_2858550_2859728 or NC_004567.2_2155616_2154555

3. L-Isoleucine:2-oxoglutarate aminotransferase, EC 2.6.1.6, 2.6.1.42
   2-Oxoglutarate + L-Isoleucine ⇌ L-Glutamate + 3MOP  (cytosol)
   Genes: NC_004567.2_2858550_2859728 or NC_004567.2_2155616_2154555

4. pyruvate:pyruvate acetaldehydetransferase (decarboxylating), EC 2.2.1.6, 4.1.3.18
   H+ + 2 Pyruvate → CO2 + ALCTT  (cytosol)
   Genes: NC_004567.2_927169_928845

5. 2-Acetolactate pyruvate-lyase (carboxylating), EC 2.2.1.6, 4.1.3.18
   ALCTT + TPP ⇌ Pyruvate + 2-Hydroxyethyl-ThPP  (cytosol)
   Genes: NC_004567.2_927169_928845

6. pyruvate:thiamin diphosphate acetaldehydetransferase (decarboxylating), EC 2.2.1.6, 4.1.3.18
   H+ + Pyruvate + TPP → CO2 + 2-Hydroxyethyl-ThPP  (cytosol)
   Genes: (NC_004567.2_1948063_1946960 or NC_004567.2_927169_928845) and NC_004567.2_1946955_1945981

7. (S)-2-Aceto-2-hydroxybutanoate pyruvate-lyase (carboxylating), EC 2.2.1.6, 4.1.3.18
   2-Hydroxyethyl-ThPP + 2-Oxobutyrate ⇌ TPP + 2-Aceto-2-hydroxybutanoate  (cytosol)
   Genes: NC_004567.2_927169_928845

8. (S)-2-Acetolactate pyruvate-lyase (carboxylating), EC 2.2.1.6, 4.1.3.18
   TPP + (2S)-2-hydroxy-2-methyl-3-oxobutanoate ⇌ Pyruvate + 2-Hydroxyethyl-ThPP  (cytosol)
   Genes: NC_004567.2_927169_928845

9. pyruvate:2-oxobutanoate acetaldehydetransferase (decarboxylating), EC 2.2.1.6, 4.1.3.18
   H+ + Pyruvate + 2-Oxobutyrate → CO2 + 2-Aceto-2-hydroxybutanoate  (cytosol)
   Genes: NC_004567.2_927169_928845

10. pyruvate:pyruvate acetaldehydetransferase (decarboxylating), EC 2.2.1.6, 4.1.3.18
   H+ + 2 Pyruvate → CO2 + (2S)-2-hydroxy-2-methyl-3-oxobutanoate  (cytosol)
   Genes: NC_004567.2_927169_928845